modelPP_Amylase (edkerk/pcSecYeastSpecies): Reactions with no subsystem (part 102 of 129)
Organism: Komagataella phaffii GS115
18092 reactions and 849 genes.

15856. r_PAS_chr3_0507_peptide_translation
   2118 H2O + 1059 ATP + 1059 GTP + 22 L-Tyrosyl-tRNA(Tyr) + 41 L-Alanyl-tRNA(Ala) + 18 L-Arginyl-tRNA(Arg) + 19 L-Asparaginyl-tRNA(Asn) + 9 L-Cysteinyl-tRNA(Cys) + 16 L-Glutaminyl-tRNA(Gln) + 21 Glycyl-tRNA(Gly) + 9 L-Histidyl-tRNA(His) + 45 L-Isoleucyl-tRNA(Ile) + 37 L-Leucyl-tRNA(Leu) + 43 L-Lysine-tRNA (Lys) + 20 L-Methionyl-tRNA (Met) + 28 L-Phenylalanyl-tRNA(Phe) + 30 L-Prolyl-tRNA(Pro) + 35 L-Seryl-tRNA(Ser) + 23 L-Threonyl-tRNA(Thr) + 10 L-Tryptophanyl-tRNA(Trp) + 37 L-Valyl-tRNA(Val) + 35 L-Aspartyl-tRNA(Asp) + 31 L-Glutamyl-tRNA(Glu) -> 2118 H+ + 2118 Phosphate + 1059 ADP + 1059 GDP + 22 tRNA(Tyr) + 41 tRNA(Ala) + 18 tRNA(Arg) + 19 tRNA(Asn) + 9 tRNA(Cys) + 16 tRNA(Gln) + 21 tRNA(Gly) + 9 tRNA(His) + 45 tRNA(Ile) + 37 tRNA(Leu) + 43 tRNA(Lys) + 20 tRNA(Met) + 28 tRNA(Phe) + 30 tRNA(Pro) + 35 tRNA(Ser) + 23 tRNA(Thr) + 10 tRNA(Trp) + 37 tRNA(Val) + 35 tRNA(Asp) + 31 tRNA (Glu) + PAS_chr3_0507_peptide  (cytoplasm)

15857. r_PAS_chr3_0510_peptide_translation
   2238 H2O + 1119 ATP + 1119 GTP + 20 L-Tyrosyl-tRNA(Tyr) + 26 L-Alanyl-tRNA(Ala) + 34 L-Arginyl-tRNA(Arg) + 31 L-Asparaginyl-tRNA(Asn) + 3 L-Cysteinyl-tRNA(Cys) + 30 L-Glutaminyl-tRNA(Gln) + 19 Glycyl-tRNA(Gly) + 14 L-Histidyl-tRNA(His) + 33 L-Isoleucyl-tRNA(Ile) + 51 L-Leucyl-tRNA(Leu) + 56 L-Lysine-tRNA (Lys) + 9 L-Methionyl-tRNA (Met) + 14 L-Phenylalanyl-tRNA(Phe) + 20 L-Prolyl-tRNA(Pro) + 53 L-Seryl-tRNA(Ser) + 31 L-Threonyl-tRNA(Thr) + L-Tryptophanyl-tRNA(Trp) + 14 L-Valyl-tRNA(Val) + 40 L-Aspartyl-tRNA(Asp) + 60 L-Glutamyl-tRNA(Glu) -> 2238 H+ + 2238 Phosphate + 1119 ADP + 1119 GDP + 20 tRNA(Tyr) + 26 tRNA(Ala) + 34 tRNA(Arg) + 31 tRNA(Asn) + 3 tRNA(Cys) + 30 tRNA(Gln) + 19 tRNA(Gly) + 14 tRNA(His) + 33 tRNA(Ile) + 51 tRNA(Leu) + 56 tRNA(Lys) + 9 tRNA(Met) + 14 tRNA(Phe) + 20 tRNA(Pro) + 53 tRNA(Ser) + 31 tRNA(Thr) + tRNA(Trp) + 14 tRNA(Val) + 40 tRNA(Asp) + 60 tRNA (Glu) + PAS_chr3_0510_peptide  (cytoplasm)

15858. r_PAS_chr3_0511_peptide_translation
   2170 H2O + 1085 ATP + 1085 GTP + 22 L-Tyrosyl-tRNA(Tyr) + 47 L-Alanyl-tRNA(Ala) + 12 L-Arginyl-tRNA(Arg) + 19 L-Asparaginyl-tRNA(Asn) + 15 L-Cysteinyl-tRNA(Cys) + 11 L-Glutaminyl-tRNA(Gln) + 36 Glycyl-tRNA(Gly) + 9 L-Histidyl-tRNA(His) + 44 L-Isoleucyl-tRNA(Ile) + 51 L-Leucyl-tRNA(Leu) + 20 L-Lysine-tRNA (Lys) + 13 L-Methionyl-tRNA (Met) + 48 L-Phenylalanyl-tRNA(Phe) + 18 L-Prolyl-tRNA(Pro) + 58 L-Seryl-tRNA(Ser) + 31 L-Threonyl-tRNA(Thr) + 12 L-Tryptophanyl-tRNA(Trp) + 40 L-Valyl-tRNA(Val) + 20 L-Aspartyl-tRNA(Asp) + 16 L-Glutamyl-tRNA(Glu) -> 2170 H+ + 2170 Phosphate + 1085 ADP + 1085 GDP + 22 tRNA(Tyr) + 47 tRNA(Ala) + 12 tRNA(Arg) + 19 tRNA(Asn) + 15 tRNA(Cys) + 11 tRNA(Gln) + 36 tRNA(Gly) + 9 tRNA(His) + 44 tRNA(Ile) + 51 tRNA(Leu) + 20 tRNA(Lys) + 13 tRNA(Met) + 48 tRNA(Phe) + 18 tRNA(Pro) + 58 tRNA(Ser) + 31 tRNA(Thr) + 12 tRNA(Trp) + 40 tRNA(Val) + 20 tRNA(Asp) + 16 tRNA (Glu) + PAS_chr3_0511_peptide  (cytoplasm)

15859. r_PAS_chr3_0512_peptide_translation
   3106 H2O + 1553 ATP + 1553 GTP + 28 L-Tyrosyl-tRNA(Tyr) + 32 L-Alanyl-tRNA(Ala) + 28 L-Arginyl-tRNA(Arg) + 37 L-Asparaginyl-tRNA(Asn) + 3 L-Cysteinyl-tRNA(Cys) + 19 L-Glutaminyl-tRNA(Gln) + 40 Glycyl-tRNA(Gly) + 12 L-Histidyl-tRNA(His) + 41 L-Isoleucyl-tRNA(Ile) + 73 L-Leucyl-tRNA(Leu) + 52 L-Lysine-tRNA (Lys) + 13 L-Methionyl-tRNA (Met) + 29 L-Phenylalanyl-tRNA(Phe) + 44 L-Prolyl-tRNA(Pro) + 85 L-Seryl-tRNA(Ser) + 43 L-Threonyl-tRNA(Thr) + 4 L-Tryptophanyl-tRNA(Trp) + 40 L-Valyl-tRNA(Val) + 86 L-Aspartyl-tRNA(Asp) + 67 L-Glutamyl-tRNA(Glu) -> 3106 H+ + 3106 Phosphate + 1553 ADP + 1553 GDP + 28 tRNA(Tyr) + 32 tRNA(Ala) + 28 tRNA(Arg) + 37 tRNA(Asn) + 3 tRNA(Cys) + 19 tRNA(Gln) + 40 tRNA(Gly) + 12 tRNA(His) + 41 tRNA(Ile) + 73 tRNA(Leu) + 52 tRNA(Lys) + 13 tRNA(Met) + 29 tRNA(Phe) + 44 tRNA(Pro) + 85 tRNA(Ser) + 43 tRNA(Thr) + 4 tRNA(Trp) + 40 tRNA(Val) + 86 tRNA(Asp) + 67 tRNA (Glu) + PAS_chr3_0512_peptide  (cytoplasm)

15860. r_PAS_chr3_0519_peptide_translation
   2218 H2O + 1109 ATP + 1109 GTP + 16 L-Tyrosyl-tRNA(Tyr) + 32 L-Alanyl-tRNA(Ala) + 12 L-Arginyl-tRNA(Arg) + 23 L-Asparaginyl-tRNA(Asn) + 3 L-Cysteinyl-tRNA(Cys) + 15 L-Glutaminyl-tRNA(Gln) + 39 Glycyl-tRNA(Gly) + 8 L-Histidyl-tRNA(His) + 57 L-Isoleucyl-tRNA(Ile) + 80 L-Leucyl-tRNA(Leu) + 25 L-Lysine-tRNA (Lys) + 9 L-Methionyl-tRNA (Met) + 41 L-Phenylalanyl-tRNA(Phe) + 19 L-Prolyl-tRNA(Pro) + 61 L-Seryl-tRNA(Ser) + 30 L-Threonyl-tRNA(Thr) + 8 L-Tryptophanyl-tRNA(Trp) + 45 L-Valyl-tRNA(Val) + 21 L-Aspartyl-tRNA(Asp) + 10 L-Glutamyl-tRNA(Glu) -> 2218 H+ + 2218 Phosphate + 1109 ADP + 1109 GDP + 16 tRNA(Tyr) + 32 tRNA(Ala) + 12 tRNA(Arg) + 23 tRNA(Asn) + 3 tRNA(Cys) + 15 tRNA(Gln) + 39 tRNA(Gly) + 8 tRNA(His) + 57 tRNA(Ile) + 80 tRNA(Leu) + 25 tRNA(Lys) + 9 tRNA(Met) + 41 tRNA(Phe) + 19 tRNA(Pro) + 61 tRNA(Ser) + 30 tRNA(Thr) + 8 tRNA(Trp) + 45 tRNA(Val) + 21 tRNA(Asp) + 10 tRNA (Glu) + PAS_chr3_0519_peptide  (cytoplasm)

15861. r_PAS_chr3_0528_peptide_translation
   1782 H2O + 891 ATP + 891 GTP + 16 L-Tyrosyl-tRNA(Tyr) + 40 L-Alanyl-tRNA(Ala) + 11 L-Arginyl-tRNA(Arg) + 16 L-Asparaginyl-tRNA(Asn) + 6 L-Cysteinyl-tRNA(Cys) + 13 L-Glutaminyl-tRNA(Gln) + 29 Glycyl-tRNA(Gly) + 5 L-Histidyl-tRNA(His) + 28 L-Isoleucyl-tRNA(Ile) + 46 L-Leucyl-tRNA(Leu) + 34 L-Lysine-tRNA (Lys) + 8 L-Methionyl-tRNA (Met) + 16 L-Phenylalanyl-tRNA(Phe) + 22 L-Prolyl-tRNA(Pro) + 31 L-Seryl-tRNA(Ser) + 27 L-Threonyl-tRNA(Thr) + 6 L-Tryptophanyl-tRNA(Trp) + 34 L-Valyl-tRNA(Val) + 25 L-Aspartyl-tRNA(Asp) + 32 L-Glutamyl-tRNA(Glu) -> 1782 H+ + 1782 Phosphate + 891 ADP + 891 GDP + 16 tRNA(Tyr) + 40 tRNA(Ala) + 11 tRNA(Arg) + 16 tRNA(Asn) + 6 tRNA(Cys) + 13 tRNA(Gln) + 29 tRNA(Gly) + 5 tRNA(His) + 28 tRNA(Ile) + 46 tRNA(Leu) + 34 tRNA(Lys) + 8 tRNA(Met) + 16 tRNA(Phe) + 22 tRNA(Pro) + 31 tRNA(Ser) + 27 tRNA(Thr) + 6 tRNA(Trp) + 34 tRNA(Val) + 25 tRNA(Asp) + 32 tRNA (Glu) + PAS_chr3_0528_peptide  (cytoplasm)

15862. r_PAS_chr3_0535_peptide_translation
   1538 H2O + 769 ATP + 769 GTP + 27 L-Tyrosyl-tRNA(Tyr) + 15 L-Alanyl-tRNA(Ala) + 10 L-Arginyl-tRNA(Arg) + 12 L-Asparaginyl-tRNA(Asn) + 3 L-Cysteinyl-tRNA(Cys) + 11 L-Glutaminyl-tRNA(Gln) + 22 Glycyl-tRNA(Gly) + 22 L-Histidyl-tRNA(His) + 13 L-Isoleucyl-tRNA(Ile) + 53 L-Leucyl-tRNA(Leu) + 20 L-Lysine-tRNA (Lys) + 13 L-Methionyl-tRNA (Met) + 26 L-Phenylalanyl-tRNA(Phe) + 20 L-Prolyl-tRNA(Pro) + 16 L-Seryl-tRNA(Ser) + 18 L-Threonyl-tRNA(Thr) + 8 L-Tryptophanyl-tRNA(Trp) + 28 L-Valyl-tRNA(Val) + 22 L-Aspartyl-tRNA(Asp) + 25 L-Glutamyl-tRNA(Glu) -> 1538 H+ + 1538 Phosphate + 769 ADP + 769 GDP + 27 tRNA(Tyr) + 15 tRNA(Ala) + 10 tRNA(Arg) + 12 tRNA(Asn) + 3 tRNA(Cys) + 11 tRNA(Gln) + 22 tRNA(Gly) + 22 tRNA(His) + 13 tRNA(Ile) + 53 tRNA(Leu) + 20 tRNA(Lys) + 13 tRNA(Met) + 26 tRNA(Phe) + 20 tRNA(Pro) + 16 tRNA(Ser) + 18 tRNA(Thr) + 8 tRNA(Trp) + 28 tRNA(Val) + 22 tRNA(Asp) + 25 tRNA (Glu) + PAS_chr3_0535_peptide  (cytoplasm)

15863. r_PAS_chr3_0552_peptide_translation
   1326 H2O + 663 ATP + 663 GTP + 11 L-Tyrosyl-tRNA(Tyr) + 20 L-Alanyl-tRNA(Ala) + 14 L-Arginyl-tRNA(Arg) + 15 L-Asparaginyl-tRNA(Asn) + 2 L-Cysteinyl-tRNA(Cys) + 5 L-Glutaminyl-tRNA(Gln) + 20 Glycyl-tRNA(Gly) + 8 L-Histidyl-tRNA(His) + 28 L-Isoleucyl-tRNA(Ile) + 37 L-Leucyl-tRNA(Leu) + 22 L-Lysine-tRNA (Lys) + 12 L-Methionyl-tRNA (Met) + 16 L-Phenylalanyl-tRNA(Phe) + 12 L-Prolyl-tRNA(Pro) + 26 L-Seryl-tRNA(Ser) + 14 L-Threonyl-tRNA(Thr) + 2 L-Tryptophanyl-tRNA(Trp) + 29 L-Valyl-tRNA(Val) + 22 L-Aspartyl-tRNA(Asp) + 16 L-Glutamyl-tRNA(Glu) -> 1326 H+ + 1326 Phosphate + 663 ADP + 663 GDP + 11 tRNA(Tyr) + 20 tRNA(Ala) + 14 tRNA(Arg) + 15 tRNA(Asn) + 2 tRNA(Cys) + 5 tRNA(Gln) + 20 tRNA(Gly) + 8 tRNA(His) + 28 tRNA(Ile) + 37 tRNA(Leu) + 22 tRNA(Lys) + 12 tRNA(Met) + 16 tRNA(Phe) + 12 tRNA(Pro) + 26 tRNA(Ser) + 14 tRNA(Thr) + 2 tRNA(Trp) + 29 tRNA(Val) + 22 tRNA(Asp) + 16 tRNA (Glu) + PAS_chr3_0552_peptide  (cytoplasm)

15864. r_PAS_chr3_0561_peptide_translation
   2490 H2O + 1245 ATP + 1245 GTP + 25 L-Tyrosyl-tRNA(Tyr) + 44 L-Alanyl-tRNA(Ala) + 26 L-Arginyl-tRNA(Arg) + 27 L-Asparaginyl-tRNA(Asn) + 4 L-Cysteinyl-tRNA(Cys) + 14 L-Glutaminyl-tRNA(Gln) + 46 Glycyl-tRNA(Gly) + 26 L-Histidyl-tRNA(His) + 42 L-Isoleucyl-tRNA(Ile) + 57 L-Leucyl-tRNA(Leu) + 32 L-Lysine-tRNA (Lys) + 12 L-Methionyl-tRNA (Met) + 29 L-Phenylalanyl-tRNA(Phe) + 29 L-Prolyl-tRNA(Pro) + 53 L-Seryl-tRNA(Ser) + 32 L-Threonyl-tRNA(Thr) + 11 L-Tryptophanyl-tRNA(Trp) + 40 L-Valyl-tRNA(Val) + 40 L-Aspartyl-tRNA(Asp) + 33 L-Glutamyl-tRNA(Glu) -> 2490 H+ + 2490 Phosphate + 1245 ADP + 1245 GDP + 25 tRNA(Tyr) + 44 tRNA(Ala) + 26 tRNA(Arg) + 27 tRNA(Asn) + 4 tRNA(Cys) + 14 tRNA(Gln) + 46 tRNA(Gly) + 26 tRNA(His) + 42 tRNA(Ile) + 57 tRNA(Leu) + 32 tRNA(Lys) + 12 tRNA(Met) + 29 tRNA(Phe) + 29 tRNA(Pro) + 53 tRNA(Ser) + 32 tRNA(Thr) + 11 tRNA(Trp) + 40 tRNA(Val) + 40 tRNA(Asp) + 33 tRNA (Glu) + PAS_chr3_0561_peptide  (cytoplasm)

15865. r_PAS_chr3_0566_peptide_translation
   1566 H2O + 783 ATP + 783 GTP + 14 L-Tyrosyl-tRNA(Tyr) + 36 L-Alanyl-tRNA(Ala) + 11 L-Arginyl-tRNA(Arg) + 20 L-Asparaginyl-tRNA(Asn) + L-Cysteinyl-tRNA(Cys) + 12 L-Glutaminyl-tRNA(Gln) + 30 Glycyl-tRNA(Gly) + 9 L-Histidyl-tRNA(His) + 25 L-Isoleucyl-tRNA(Ile) + 37 L-Leucyl-tRNA(Leu) + 27 L-Lysine-tRNA (Lys) + 6 L-Methionyl-tRNA (Met) + 16 L-Phenylalanyl-tRNA(Phe) + 15 L-Prolyl-tRNA(Pro) + 32 L-Seryl-tRNA(Ser) + 20 L-Threonyl-tRNA(Thr) + 2 L-Tryptophanyl-tRNA(Trp) + 35 L-Valyl-tRNA(Val) + 18 L-Aspartyl-tRNA(Asp) + 25 L-Glutamyl-tRNA(Glu) -> 1566 H+ + 1566 Phosphate + 783 ADP + 783 GDP + 14 tRNA(Tyr) + 36 tRNA(Ala) + 11 tRNA(Arg) + 20 tRNA(Asn) + tRNA(Cys) + 12 tRNA(Gln) + 30 tRNA(Gly) + 9 tRNA(His) + 25 tRNA(Ile) + 37 tRNA(Leu) + 27 tRNA(Lys) + 6 tRNA(Met) + 16 tRNA(Phe) + 15 tRNA(Pro) + 32 tRNA(Ser) + 20 tRNA(Thr) + 2 tRNA(Trp) + 35 tRNA(Val) + 18 tRNA(Asp) + 25 tRNA (Glu) + PAS_chr3_0566_peptide  (cytoplasm)

15866. r_PAS_chr3_0568_peptide_translation
   6978 H2O + 3489 ATP + 3489 GTP + 68 L-Tyrosyl-tRNA(Tyr) + 104 L-Alanyl-tRNA(Ala) + 86 L-Arginyl-tRNA(Arg) + 64 L-Asparaginyl-tRNA(Asn) + 20 L-Cysteinyl-tRNA(Cys) + 82 L-Glutaminyl-tRNA(Gln) + 111 Glycyl-tRNA(Gly) + 34 L-Histidyl-tRNA(His) + 100 L-Isoleucyl-tRNA(Ile) + 134 L-Leucyl-tRNA(Leu) + 91 L-Lysine-tRNA (Lys) + 56 L-Methionyl-tRNA (Met) + 56 L-Phenylalanyl-tRNA(Phe) + 133 L-Prolyl-tRNA(Pro) + 160 L-Seryl-tRNA(Ser) + 102 L-Threonyl-tRNA(Thr) + 14 L-Tryptophanyl-tRNA(Trp) + 110 L-Valyl-tRNA(Val) + 104 L-Aspartyl-tRNA(Asp) + 115 L-Glutamyl-tRNA(Glu) -> 6978 H+ + 6978 Phosphate + 3489 ADP + 3489 GDP + 68 tRNA(Tyr) + 104 tRNA(Ala) + 86 tRNA(Arg) + 64 tRNA(Asn) + 20 tRNA(Cys) + 82 tRNA(Gln) + 111 tRNA(Gly) + 34 tRNA(His) + 100 tRNA(Ile) + 134 tRNA(Leu) + 91 tRNA(Lys) + 56 tRNA(Met) + 56 tRNA(Phe) + 133 tRNA(Pro) + 160 tRNA(Ser) + 102 tRNA(Thr) + 14 tRNA(Trp) + 110 tRNA(Val) + 104 tRNA(Asp) + 115 tRNA (Glu) + PAS_chr3_0568_peptide  (cytoplasm)

15867. r_PAS_chr3_0569_peptide_translation
   2706 H2O + 1353 ATP + 1353 GTP + 31 L-Tyrosyl-tRNA(Tyr) + 38 L-Alanyl-tRNA(Ala) + 30 L-Arginyl-tRNA(Arg) + 39 L-Asparaginyl-tRNA(Asn) + 8 L-Cysteinyl-tRNA(Cys) + 22 L-Glutaminyl-tRNA(Gln) + 59 Glycyl-tRNA(Gly) + 16 L-Histidyl-tRNA(His) + 33 L-Isoleucyl-tRNA(Ile) + 74 L-Leucyl-tRNA(Leu) + 38 L-Lysine-tRNA (Lys) + 13 L-Methionyl-tRNA (Met) + 34 L-Phenylalanyl-tRNA(Phe) + 30 L-Prolyl-tRNA(Pro) + 43 L-Seryl-tRNA(Ser) + 44 L-Threonyl-tRNA(Thr) + 6 L-Tryptophanyl-tRNA(Trp) + 49 L-Valyl-tRNA(Val) + 30 L-Aspartyl-tRNA(Asp) + 39 L-Glutamyl-tRNA(Glu) -> 2706 H+ + 2706 Phosphate + 1353 ADP + 1353 GDP + 31 tRNA(Tyr) + 38 tRNA(Ala) + 30 tRNA(Arg) + 39 tRNA(Asn) + 8 tRNA(Cys) + 22 tRNA(Gln) + 59 tRNA(Gly) + 16 tRNA(His) + 33 tRNA(Ile) + 74 tRNA(Leu) + 38 tRNA(Lys) + 13 tRNA(Met) + 34 tRNA(Phe) + 30 tRNA(Pro) + 43 tRNA(Ser) + 44 tRNA(Thr) + 6 tRNA(Trp) + 49 tRNA(Val) + 30 tRNA(Asp) + 39 tRNA (Glu) + PAS_chr3_0569_peptide  (cytoplasm)

15868. r_PAS_chr3_0570_peptide_translation
   1238 H2O + 619 ATP + 619 GTP + 14 L-Tyrosyl-tRNA(Tyr) + 19 L-Alanyl-tRNA(Ala) + 13 L-Arginyl-tRNA(Arg) + 10 L-Asparaginyl-tRNA(Asn) + 3 L-Cysteinyl-tRNA(Cys) + 6 L-Glutaminyl-tRNA(Gln) + 14 Glycyl-tRNA(Gly) + 7 L-Histidyl-tRNA(His) + 31 L-Isoleucyl-tRNA(Ile) + 30 L-Leucyl-tRNA(Leu) + 22 L-Lysine-tRNA (Lys) + 14 L-Methionyl-tRNA (Met) + 12 L-Phenylalanyl-tRNA(Phe) + 16 L-Prolyl-tRNA(Pro) + 30 L-Seryl-tRNA(Ser) + 25 L-Threonyl-tRNA(Thr) + L-Tryptophanyl-tRNA(Trp) + 23 L-Valyl-tRNA(Val) + 8 L-Aspartyl-tRNA(Asp) + 11 L-Glutamyl-tRNA(Glu) -> 1238 H+ + 1238 Phosphate + 619 ADP + 619 GDP + 14 tRNA(Tyr) + 19 tRNA(Ala) + 13 tRNA(Arg) + 10 tRNA(Asn) + 3 tRNA(Cys) + 6 tRNA(Gln) + 14 tRNA(Gly) + 7 tRNA(His) + 31 tRNA(Ile) + 30 tRNA(Leu) + 22 tRNA(Lys) + 14 tRNA(Met) + 12 tRNA(Phe) + 16 tRNA(Pro) + 30 tRNA(Ser) + 25 tRNA(Thr) + tRNA(Trp) + 23 tRNA(Val) + 8 tRNA(Asp) + 11 tRNA (Glu) + PAS_chr3_0570_peptide  (cytoplasm)

15869. r_PAS_chr3_0574_peptide_translation
   1446 H2O + 723 ATP + 723 GTP + 2 L-Tyrosyl-tRNA(Tyr) + 15 L-Alanyl-tRNA(Ala) + 20 L-Arginyl-tRNA(Arg) + 17 L-Asparaginyl-tRNA(Asn) + 11 L-Glutaminyl-tRNA(Gln) + 28 Glycyl-tRNA(Gly) + 9 L-Histidyl-tRNA(His) + 15 L-Isoleucyl-tRNA(Ile) + 27 L-Leucyl-tRNA(Leu) + 28 L-Lysine-tRNA (Lys) + 10 L-Methionyl-tRNA (Met) + 9 L-Phenylalanyl-tRNA(Phe) + 25 L-Prolyl-tRNA(Pro) + 33 L-Seryl-tRNA(Ser) + 30 L-Threonyl-tRNA(Thr) + 27 L-Valyl-tRNA(Val) + 24 L-Aspartyl-tRNA(Asp) + 31 L-Glutamyl-tRNA(Glu) -> 1446 H+ + 1446 Phosphate + 723 ADP + 723 GDP + 2 tRNA(Tyr) + 15 tRNA(Ala) + 20 tRNA(Arg) + 17 tRNA(Asn) + 11 tRNA(Gln) + 28 tRNA(Gly) + 9 tRNA(His) + 15 tRNA(Ile) + 27 tRNA(Leu) + 28 tRNA(Lys) + 10 tRNA(Met) + 9 tRNA(Phe) + 25 tRNA(Pro) + 33 tRNA(Ser) + 30 tRNA(Thr) + 27 tRNA(Val) + 24 tRNA(Asp) + 31 tRNA (Glu) + PAS_chr3_0574_peptide  (cytoplasm)

15870. r_PAS_chr3_0576_peptide_translation
   2190 H2O + 1095 ATP + 1095 GTP + 15 L-Tyrosyl-tRNA(Tyr) + 61 L-Alanyl-tRNA(Ala) + 35 L-Arginyl-tRNA(Arg) + 17 L-Asparaginyl-tRNA(Asn) + 3 L-Cysteinyl-tRNA(Cys) + 27 L-Glutaminyl-tRNA(Gln) + 47 Glycyl-tRNA(Gly) + 2 L-Histidyl-tRNA(His) + 28 L-Isoleucyl-tRNA(Ile) + 59 L-Leucyl-tRNA(Leu) + 31 L-Lysine-tRNA (Lys) + 6 L-Methionyl-tRNA (Met) + 17 L-Phenylalanyl-tRNA(Phe) + 24 L-Prolyl-tRNA(Pro) + 38 L-Seryl-tRNA(Ser) + 24 L-Threonyl-tRNA(Thr) + 2 L-Tryptophanyl-tRNA(Trp) + 53 L-Valyl-tRNA(Val) + 23 L-Aspartyl-tRNA(Asp) + 35 L-Glutamyl-tRNA(Glu) -> 2190 H+ + 2190 Phosphate + 1095 ADP + 1095 GDP + 15 tRNA(Tyr) + 61 tRNA(Ala) + 35 tRNA(Arg) + 17 tRNA(Asn) + 3 tRNA(Cys) + 27 tRNA(Gln) + 47 tRNA(Gly) + 2 tRNA(His) + 28 tRNA(Ile) + 59 tRNA(Leu) + 31 tRNA(Lys) + 6 tRNA(Met) + 17 tRNA(Phe) + 24 tRNA(Pro) + 38 tRNA(Ser) + 24 tRNA(Thr) + 2 tRNA(Trp) + 53 tRNA(Val) + 23 tRNA(Asp) + 35 tRNA (Glu) + PAS_chr3_0576_peptide  (cytoplasm)

15871. r_PAS_chr3_0578_peptide_translation
   1282 H2O + 641 ATP + 641 GTP + 9 L-Tyrosyl-tRNA(Tyr) + 15 L-Alanyl-tRNA(Ala) + 20 L-Arginyl-tRNA(Arg) + 10 L-Asparaginyl-tRNA(Asn) + 2 L-Cysteinyl-tRNA(Cys) + 11 L-Glutaminyl-tRNA(Gln) + 22 Glycyl-tRNA(Gly) + 12 L-Histidyl-tRNA(His) + 21 L-Isoleucyl-tRNA(Ile) + 34 L-Leucyl-tRNA(Leu) + 20 L-Lysine-tRNA (Lys) + 8 L-Methionyl-tRNA (Met) + 14 L-Phenylalanyl-tRNA(Phe) + 16 L-Prolyl-tRNA(Pro) + 26 L-Seryl-tRNA(Ser) + 18 L-Threonyl-tRNA(Thr) + 6 L-Tryptophanyl-tRNA(Trp) + 16 L-Valyl-tRNA(Val) + 15 L-Aspartyl-tRNA(Asp) + 25 L-Glutamyl-tRNA(Glu) -> 1282 H+ + 1282 Phosphate + 641 ADP + 641 GDP + 9 tRNA(Tyr) + 15 tRNA(Ala) + 20 tRNA(Arg) + 10 tRNA(Asn) + 2 tRNA(Cys) + 11 tRNA(Gln) + 22 tRNA(Gly) + 12 tRNA(His) + 21 tRNA(Ile) + 34 tRNA(Leu) + 20 tRNA(Lys) + 8 tRNA(Met) + 14 tRNA(Phe) + 16 tRNA(Pro) + 26 tRNA(Ser) + 18 tRNA(Thr) + 6 tRNA(Trp) + 16 tRNA(Val) + 15 tRNA(Asp) + 25 tRNA (Glu) + PAS_chr3_0578_peptide  (cytoplasm)

15872. r_PAS_chr3_0579_peptide_translation
   2674 H2O + 1337 ATP + 1337 GTP + 25 L-Tyrosyl-tRNA(Tyr) + 70 L-Alanyl-tRNA(Ala) + 33 L-Arginyl-tRNA(Arg) + 22 L-Asparaginyl-tRNA(Asn) + 5 L-Cysteinyl-tRNA(Cys) + 23 L-Glutaminyl-tRNA(Gln) + 36 Glycyl-tRNA(Gly) + 17 L-Histidyl-tRNA(His) + 19 L-Isoleucyl-tRNA(Ile) + 70 L-Leucyl-tRNA(Leu) + 50 L-Lysine-tRNA (Lys) + 14 L-Methionyl-tRNA (Met) + 23 L-Phenylalanyl-tRNA(Phe) + 31 L-Prolyl-tRNA(Pro) + 41 L-Seryl-tRNA(Ser) + 35 L-Threonyl-tRNA(Thr) + 6 L-Tryptophanyl-tRNA(Trp) + 57 L-Valyl-tRNA(Val) + 40 L-Aspartyl-tRNA(Asp) + 51 L-Glutamyl-tRNA(Glu) -> 2674 H+ + 2674 Phosphate + 1337 ADP + 1337 GDP + 25 tRNA(Tyr) + 70 tRNA(Ala) + 33 tRNA(Arg) + 22 tRNA(Asn) + 5 tRNA(Cys) + 23 tRNA(Gln) + 36 tRNA(Gly) + 17 tRNA(His) + 19 tRNA(Ile) + 70 tRNA(Leu) + 50 tRNA(Lys) + 14 tRNA(Met) + 23 tRNA(Phe) + 31 tRNA(Pro) + 41 tRNA(Ser) + 35 tRNA(Thr) + 6 tRNA(Trp) + 57 tRNA(Val) + 40 tRNA(Asp) + 51 tRNA (Glu) + PAS_chr3_0579_peptide  (cytoplasm)

15873. r_PAS_chr3_0585_peptide_translation
   822 H2O + 411 ATP + 411 GTP + 14 L-Tyrosyl-tRNA(Tyr) + 13 L-Alanyl-tRNA(Ala) + 15 L-Arginyl-tRNA(Arg) + 4 L-Asparaginyl-tRNA(Asn) + 5 L-Cysteinyl-tRNA(Cys) + 9 L-Glutaminyl-tRNA(Gln) + 11 Glycyl-tRNA(Gly) + 6 L-Histidyl-tRNA(His) + 9 L-Isoleucyl-tRNA(Ile) + 10 L-Leucyl-tRNA(Leu) + 8 L-Lysine-tRNA (Lys) + 14 L-Methionyl-tRNA (Met) + 7 L-Phenylalanyl-tRNA(Phe) + 14 L-Prolyl-tRNA(Pro) + 20 L-Seryl-tRNA(Ser) + 12 L-Threonyl-tRNA(Thr) + 4 L-Tryptophanyl-tRNA(Trp) + 17 L-Valyl-tRNA(Val) + 11 L-Aspartyl-tRNA(Asp) + 2 L-Glutamyl-tRNA(Glu) -> 822 H+ + 822 Phosphate + 411 ADP + 411 GDP + 14 tRNA(Tyr) + 13 tRNA(Ala) + 15 tRNA(Arg) + 4 tRNA(Asn) + 5 tRNA(Cys) + 9 tRNA(Gln) + 11 tRNA(Gly) + 6 tRNA(His) + 9 tRNA(Ile) + 10 tRNA(Leu) + 8 tRNA(Lys) + 14 tRNA(Met) + 7 tRNA(Phe) + 14 tRNA(Pro) + 20 tRNA(Ser) + 12 tRNA(Thr) + 4 tRNA(Trp) + 17 tRNA(Val) + 11 tRNA(Asp) + 2 tRNA (Glu) + PAS_chr3_0585_peptide  (cytoplasm)

15874. r_PAS_chr3_0591_peptide_translation
   1510 H2O + 755 ATP + 755 GTP + 11 L-Tyrosyl-tRNA(Tyr) + 23 L-Alanyl-tRNA(Ala) + 13 L-Arginyl-tRNA(Arg) + 16 L-Asparaginyl-tRNA(Asn) + 8 L-Cysteinyl-tRNA(Cys) + 14 L-Glutaminyl-tRNA(Gln) + 32 Glycyl-tRNA(Gly) + 7 L-Histidyl-tRNA(His) + 28 L-Isoleucyl-tRNA(Ile) + 33 L-Leucyl-tRNA(Leu) + 20 L-Lysine-tRNA (Lys) + 12 L-Methionyl-tRNA (Met) + 17 L-Phenylalanyl-tRNA(Phe) + 14 L-Prolyl-tRNA(Pro) + 36 L-Seryl-tRNA(Ser) + 25 L-Threonyl-tRNA(Thr) + 2 L-Tryptophanyl-tRNA(Trp) + 26 L-Valyl-tRNA(Val) + 19 L-Aspartyl-tRNA(Asp) + 21 L-Glutamyl-tRNA(Glu) -> 1510 H+ + 1510 Phosphate + 755 ADP + 755 GDP + 11 tRNA(Tyr) + 23 tRNA(Ala) + 13 tRNA(Arg) + 16 tRNA(Asn) + 8 tRNA(Cys) + 14 tRNA(Gln) + 32 tRNA(Gly) + 7 tRNA(His) + 28 tRNA(Ile) + 33 tRNA(Leu) + 20 tRNA(Lys) + 12 tRNA(Met) + 17 tRNA(Phe) + 14 tRNA(Pro) + 36 tRNA(Ser) + 25 tRNA(Thr) + 2 tRNA(Trp) + 26 tRNA(Val) + 19 tRNA(Asp) + 21 tRNA (Glu) + PAS_chr3_0591_peptide  (cytoplasm)

15875. r_PAS_chr3_0597_peptide_translation
   1654 H2O + 827 ATP + 827 GTP + 23 L-Tyrosyl-tRNA(Tyr) + 22 L-Alanyl-tRNA(Ala) + 20 L-Arginyl-tRNA(Arg) + 6 L-Asparaginyl-tRNA(Asn) + 8 L-Cysteinyl-tRNA(Cys) + 9 L-Glutaminyl-tRNA(Gln) + 24 Glycyl-tRNA(Gly) + 17 L-Histidyl-tRNA(His) + 27 L-Isoleucyl-tRNA(Ile) + 54 L-Leucyl-tRNA(Leu) + 11 L-Lysine-tRNA (Lys) + 6 L-Methionyl-tRNA (Met) + 27 L-Phenylalanyl-tRNA(Phe) + 23 L-Prolyl-tRNA(Pro) + 38 L-Seryl-tRNA(Ser) + 31 L-Threonyl-tRNA(Thr) + 9 L-Tryptophanyl-tRNA(Trp) + 34 L-Valyl-tRNA(Val) + 15 L-Aspartyl-tRNA(Asp) + 9 L-Glutamyl-tRNA(Glu) -> 1654 H+ + 1654 Phosphate + 827 ADP + 827 GDP + 23 tRNA(Tyr) + 22 tRNA(Ala) + 20 tRNA(Arg) + 6 tRNA(Asn) + 8 tRNA(Cys) + 9 tRNA(Gln) + 24 tRNA(Gly) + 17 tRNA(His) + 27 tRNA(Ile) + 54 tRNA(Leu) + 11 tRNA(Lys) + 6 tRNA(Met) + 27 tRNA(Phe) + 23 tRNA(Pro) + 38 tRNA(Ser) + 31 tRNA(Thr) + 9 tRNA(Trp) + 34 tRNA(Val) + 15 tRNA(Asp) + 9 tRNA (Glu) + PAS_chr3_0597_peptide  (cytoplasm)

15876. r_PAS_chr3_0602_peptide_translation
   1342 H2O + 671 ATP + 671 GTP + 25 L-Tyrosyl-tRNA(Tyr) + 26 L-Alanyl-tRNA(Ala) + 11 L-Arginyl-tRNA(Arg) + 7 L-Asparaginyl-tRNA(Asn) + 5 L-Cysteinyl-tRNA(Cys) + 9 L-Glutaminyl-tRNA(Gln) + 18 Glycyl-tRNA(Gly) + 8 L-Histidyl-tRNA(His) + 19 L-Isoleucyl-tRNA(Ile) + 42 L-Leucyl-tRNA(Leu) + 21 L-Lysine-tRNA (Lys) + 6 L-Methionyl-tRNA (Met) + 27 L-Phenylalanyl-tRNA(Phe) + 10 L-Prolyl-tRNA(Pro) + 24 L-Seryl-tRNA(Ser) + 19 L-Threonyl-tRNA(Thr) + 7 L-Tryptophanyl-tRNA(Trp) + 32 L-Valyl-tRNA(Val) + 7 L-Aspartyl-tRNA(Asp) + 12 L-Glutamyl-tRNA(Glu) -> 1342 H+ + 1342 Phosphate + 671 ADP + 671 GDP + 25 tRNA(Tyr) + 26 tRNA(Ala) + 11 tRNA(Arg) + 7 tRNA(Asn) + 5 tRNA(Cys) + 9 tRNA(Gln) + 18 tRNA(Gly) + 8 tRNA(His) + 19 tRNA(Ile) + 42 tRNA(Leu) + 21 tRNA(Lys) + 6 tRNA(Met) + 27 tRNA(Phe) + 10 tRNA(Pro) + 24 tRNA(Ser) + 19 tRNA(Thr) + 7 tRNA(Trp) + 32 tRNA(Val) + 7 tRNA(Asp) + 12 tRNA (Glu) + PAS_chr3_0602_peptide  (cytoplasm)

15877. r_PAS_chr3_0604_peptide_translation
   1370 H2O + 685 ATP + 685 GTP + 12 L-Tyrosyl-tRNA(Tyr) + 19 L-Alanyl-tRNA(Ala) + 10 L-Arginyl-tRNA(Arg) + 20 L-Asparaginyl-tRNA(Asn) + 6 L-Cysteinyl-tRNA(Cys) + 14 L-Glutaminyl-tRNA(Gln) + 23 Glycyl-tRNA(Gly) + 6 L-Histidyl-tRNA(His) + 29 L-Isoleucyl-tRNA(Ile) + 32 L-Leucyl-tRNA(Leu) + 17 L-Lysine-tRNA (Lys) + 4 L-Methionyl-tRNA (Met) + 8 L-Phenylalanyl-tRNA(Phe) + 14 L-Prolyl-tRNA(Pro) + 32 L-Seryl-tRNA(Ser) + 21 L-Threonyl-tRNA(Thr) + 2 L-Tryptophanyl-tRNA(Trp) + 29 L-Valyl-tRNA(Val) + 16 L-Aspartyl-tRNA(Asp) + 28 L-Glutamyl-tRNA(Glu) -> 1370 H+ + 1370 Phosphate + 685 ADP + 685 GDP + 12 tRNA(Tyr) + 19 tRNA(Ala) + 10 tRNA(Arg) + 20 tRNA(Asn) + 6 tRNA(Cys) + 14 tRNA(Gln) + 23 tRNA(Gly) + 6 tRNA(His) + 29 tRNA(Ile) + 32 tRNA(Leu) + 17 tRNA(Lys) + 4 tRNA(Met) + 8 tRNA(Phe) + 14 tRNA(Pro) + 32 tRNA(Ser) + 21 tRNA(Thr) + 2 tRNA(Trp) + 29 tRNA(Val) + 16 tRNA(Asp) + 28 tRNA (Glu) + PAS_chr3_0604_peptide  (cytoplasm)

15878. r_PAS_chr3_0606_peptide_translation
   8470 H2O + 4235 ATP + 4235 GTP + 67 L-Tyrosyl-tRNA(Tyr) + 93 L-Alanyl-tRNA(Ala) + 89 L-Arginyl-tRNA(Arg) + 120 L-Asparaginyl-tRNA(Asn) + 31 L-Cysteinyl-tRNA(Cys) + 72 L-Glutaminyl-tRNA(Gln) + 88 Glycyl-tRNA(Gly) + 51 L-Histidyl-tRNA(His) + 162 L-Isoleucyl-tRNA(Ile) + 260 L-Leucyl-tRNA(Leu) + 137 L-Lysine-tRNA (Lys) + 39 L-Methionyl-tRNA (Met) + 128 L-Phenylalanyl-tRNA(Phe) + 69 L-Prolyl-tRNA(Pro) + 198 L-Seryl-tRNA(Ser) + 121 L-Threonyl-tRNA(Thr) + 24 L-Tryptophanyl-tRNA(Trp) + 104 L-Valyl-tRNA(Val) + 138 L-Aspartyl-tRNA(Asp) + 126 L-Glutamyl-tRNA(Glu) -> 8470 H+ + 8470 Phosphate + 4235 ADP + 4235 GDP + 67 tRNA(Tyr) + 93 tRNA(Ala) + 89 tRNA(Arg) + 120 tRNA(Asn) + 31 tRNA(Cys) + 72 tRNA(Gln) + 88 tRNA(Gly) + 51 tRNA(His) + 162 tRNA(Ile) + 260 tRNA(Leu) + 137 tRNA(Lys) + 39 tRNA(Met) + 128 tRNA(Phe) + 69 tRNA(Pro) + 198 tRNA(Ser) + 121 tRNA(Thr) + 24 tRNA(Trp) + 104 tRNA(Val) + 138 tRNA(Asp) + 126 tRNA (Glu) + PAS_chr3_0606_peptide  (cytoplasm)

15879. r_PAS_chr3_0615_peptide_translation
   614 H2O + 307 ATP + 307 GTP + 6 L-Tyrosyl-tRNA(Tyr) + 12 L-Alanyl-tRNA(Ala) + 11 L-Arginyl-tRNA(Arg) + 6 L-Asparaginyl-tRNA(Asn) + 8 L-Glutaminyl-tRNA(Gln) + 7 Glycyl-tRNA(Gly) + L-Histidyl-tRNA(His) + 10 L-Isoleucyl-tRNA(Ile) + 12 L-Leucyl-tRNA(Leu) + 13 L-Lysine-tRNA (Lys) + 3 L-Methionyl-tRNA (Met) + 6 L-Phenylalanyl-tRNA(Phe) + 7 L-Prolyl-tRNA(Pro) + 13 L-Seryl-tRNA(Ser) + 10 L-Threonyl-tRNA(Thr) + 6 L-Tryptophanyl-tRNA(Trp) + 6 L-Valyl-tRNA(Val) + 6 L-Aspartyl-tRNA(Asp) + 10 L-Glutamyl-tRNA(Glu) -> 614 H+ + 614 Phosphate + 307 ADP + 307 GDP + 6 tRNA(Tyr) + 12 tRNA(Ala) + 11 tRNA(Arg) + 6 tRNA(Asn) + 8 tRNA(Gln) + 7 tRNA(Gly) + tRNA(His) + 10 tRNA(Ile) + 12 tRNA(Leu) + 13 tRNA(Lys) + 3 tRNA(Met) + 6 tRNA(Phe) + 7 tRNA(Pro) + 13 tRNA(Ser) + 10 tRNA(Thr) + 6 tRNA(Trp) + 6 tRNA(Val) + 6 tRNA(Asp) + 10 tRNA (Glu) + PAS_chr3_0615_peptide  (cytoplasm)

15880. r_PAS_chr3_0619_peptide_translation
   850 H2O + 425 ATP + 425 GTP + 15 L-Tyrosyl-tRNA(Tyr) + 18 L-Alanyl-tRNA(Ala) + 18 L-Arginyl-tRNA(Arg) + 4 L-Asparaginyl-tRNA(Asn) + 10 L-Cysteinyl-tRNA(Cys) + 8 L-Glutaminyl-tRNA(Gln) + 10 Glycyl-tRNA(Gly) + L-Histidyl-tRNA(His) + 16 L-Isoleucyl-tRNA(Ile) + 16 L-Leucyl-tRNA(Leu) + 12 L-Lysine-tRNA (Lys) + 4 L-Methionyl-tRNA (Met) + 6 L-Phenylalanyl-tRNA(Phe) + 14 L-Prolyl-tRNA(Pro) + 10 L-Seryl-tRNA(Ser) + 15 L-Threonyl-tRNA(Thr) + 2 L-Tryptophanyl-tRNA(Trp) + 6 L-Valyl-tRNA(Val) + 8 L-Aspartyl-tRNA(Asp) + 19 L-Glutamyl-tRNA(Glu) -> 850 H+ + 850 Phosphate + 425 ADP + 425 GDP + 15 tRNA(Tyr) + 18 tRNA(Ala) + 18 tRNA(Arg) + 4 tRNA(Asn) + 10 tRNA(Cys) + 8 tRNA(Gln) + 10 tRNA(Gly) + tRNA(His) + 16 tRNA(Ile) + 16 tRNA(Leu) + 12 tRNA(Lys) + 4 tRNA(Met) + 6 tRNA(Phe) + 14 tRNA(Pro) + 10 tRNA(Ser) + 15 tRNA(Thr) + 2 tRNA(Trp) + 6 tRNA(Val) + 8 tRNA(Asp) + 19 tRNA (Glu) + PAS_chr3_0619_peptide  (cytoplasm)

15881. r_PAS_chr3_0620_peptide_translation
   1510 H2O + 755 ATP + 755 GTP + 15 L-Tyrosyl-tRNA(Tyr) + 20 L-Alanyl-tRNA(Ala) + 12 L-Arginyl-tRNA(Arg) + 23 L-Asparaginyl-tRNA(Asn) + 16 L-Glutaminyl-tRNA(Gln) + 19 Glycyl-tRNA(Gly) + 6 L-Histidyl-tRNA(His) + 32 L-Isoleucyl-tRNA(Ile) + 39 L-Leucyl-tRNA(Leu) + 31 L-Lysine-tRNA (Lys) + 6 L-Methionyl-tRNA (Met) + 18 L-Phenylalanyl-tRNA(Phe) + 17 L-Prolyl-tRNA(Pro) + 27 L-Seryl-tRNA(Ser) + 19 L-Threonyl-tRNA(Thr) + 8 L-Tryptophanyl-tRNA(Trp) + 22 L-Valyl-tRNA(Val) + 24 L-Aspartyl-tRNA(Asp) + 23 L-Glutamyl-tRNA(Glu) -> 1510 H+ + 1510 Phosphate + 755 ADP + 755 GDP + 15 tRNA(Tyr) + 20 tRNA(Ala) + 12 tRNA(Arg) + 23 tRNA(Asn) + 16 tRNA(Gln) + 19 tRNA(Gly) + 6 tRNA(His) + 32 tRNA(Ile) + 39 tRNA(Leu) + 31 tRNA(Lys) + 6 tRNA(Met) + 18 tRNA(Phe) + 17 tRNA(Pro) + 27 tRNA(Ser) + 19 tRNA(Thr) + 8 tRNA(Trp) + 22 tRNA(Val) + 24 tRNA(Asp) + 23 tRNA (Glu) + PAS_chr3_0620_peptide  (cytoplasm)

15882. r_PAS_chr3_0623_peptide_translation
   1374 H2O + 687 ATP + 687 GTP + 6 L-Tyrosyl-tRNA(Tyr) + 31 L-Alanyl-tRNA(Ala) + 14 L-Arginyl-tRNA(Arg) + 11 L-Asparaginyl-tRNA(Asn) + 3 L-Cysteinyl-tRNA(Cys) + 18 L-Glutaminyl-tRNA(Gln) + 18 Glycyl-tRNA(Gly) + 8 L-Histidyl-tRNA(His) + 27 L-Isoleucyl-tRNA(Ile) + 30 L-Leucyl-tRNA(Leu) + 22 L-Lysine-tRNA (Lys) + 8 L-Methionyl-tRNA (Met) + 18 L-Phenylalanyl-tRNA(Phe) + 13 L-Prolyl-tRNA(Pro) + 34 L-Seryl-tRNA(Ser) + 19 L-Threonyl-tRNA(Thr) + 2 L-Tryptophanyl-tRNA(Trp) + 23 L-Valyl-tRNA(Val) + 17 L-Aspartyl-tRNA(Asp) + 21 L-Glutamyl-tRNA(Glu) -> 1374 H+ + 1374 Phosphate + 687 ADP + 687 GDP + 6 tRNA(Tyr) + 31 tRNA(Ala) + 14 tRNA(Arg) + 11 tRNA(Asn) + 3 tRNA(Cys) + 18 tRNA(Gln) + 18 tRNA(Gly) + 8 tRNA(His) + 27 tRNA(Ile) + 30 tRNA(Leu) + 22 tRNA(Lys) + 8 tRNA(Met) + 18 tRNA(Phe) + 13 tRNA(Pro) + 34 tRNA(Ser) + 19 tRNA(Thr) + 2 tRNA(Trp) + 23 tRNA(Val) + 17 tRNA(Asp) + 21 tRNA (Glu) + PAS_chr3_0623_peptide  (cytoplasm)

15883. r_PAS_chr3_0630_peptide_translation
   1150 H2O + 575 ATP + 575 GTP + 10 L-Tyrosyl-tRNA(Tyr) + 8 L-Alanyl-tRNA(Ala) + 12 L-Arginyl-tRNA(Arg) + 18 L-Asparaginyl-tRNA(Asn) + 4 L-Cysteinyl-tRNA(Cys) + 13 L-Glutaminyl-tRNA(Gln) + 8 Glycyl-tRNA(Gly) + 12 L-Histidyl-tRNA(His) + 25 L-Isoleucyl-tRNA(Ile) + 36 L-Leucyl-tRNA(Leu) + 21 L-Lysine-tRNA (Lys) + 6 L-Methionyl-tRNA (Met) + 12 L-Phenylalanyl-tRNA(Phe) + 12 L-Prolyl-tRNA(Pro) + 20 L-Seryl-tRNA(Ser) + 16 L-Threonyl-tRNA(Thr) + 5 L-Tryptophanyl-tRNA(Trp) + 11 L-Valyl-tRNA(Val) + 17 L-Aspartyl-tRNA(Asp) + 21 L-Glutamyl-tRNA(Glu) -> 1150 H+ + 1150 Phosphate + 575 ADP + 575 GDP + 10 tRNA(Tyr) + 8 tRNA(Ala) + 12 tRNA(Arg) + 18 tRNA(Asn) + 4 tRNA(Cys) + 13 tRNA(Gln) + 8 tRNA(Gly) + 12 tRNA(His) + 25 tRNA(Ile) + 36 tRNA(Leu) + 21 tRNA(Lys) + 6 tRNA(Met) + 12 tRNA(Phe) + 12 tRNA(Pro) + 20 tRNA(Ser) + 16 tRNA(Thr) + 5 tRNA(Trp) + 11 tRNA(Val) + 17 tRNA(Asp) + 21 tRNA (Glu) + PAS_chr3_0630_peptide  (cytoplasm)

15884. r_PAS_chr3_0631_peptide_translation
   1390 H2O + 695 ATP + 695 GTP + 17 L-Tyrosyl-tRNA(Tyr) + 12 L-Alanyl-tRNA(Ala) + 19 L-Arginyl-tRNA(Arg) + 18 L-Asparaginyl-tRNA(Asn) + 6 L-Cysteinyl-tRNA(Cys) + 15 L-Glutaminyl-tRNA(Gln) + 24 Glycyl-tRNA(Gly) + 9 L-Histidyl-tRNA(His) + 15 L-Isoleucyl-tRNA(Ile) + 36 L-Leucyl-tRNA(Leu) + 22 L-Lysine-tRNA (Lys) + 8 L-Methionyl-tRNA (Met) + 20 L-Phenylalanyl-tRNA(Phe) + 16 L-Prolyl-tRNA(Pro) + 30 L-Seryl-tRNA(Ser) + 24 L-Threonyl-tRNA(Thr) + 4 L-Tryptophanyl-tRNA(Trp) + 19 L-Valyl-tRNA(Val) + 16 L-Aspartyl-tRNA(Asp) + 17 L-Glutamyl-tRNA(Glu) -> 1390 H+ + 1390 Phosphate + 695 ADP + 695 GDP + 17 tRNA(Tyr) + 12 tRNA(Ala) + 19 tRNA(Arg) + 18 tRNA(Asn) + 6 tRNA(Cys) + 15 tRNA(Gln) + 24 tRNA(Gly) + 9 tRNA(His) + 15 tRNA(Ile) + 36 tRNA(Leu) + 22 tRNA(Lys) + 8 tRNA(Met) + 20 tRNA(Phe) + 16 tRNA(Pro) + 30 tRNA(Ser) + 24 tRNA(Thr) + 4 tRNA(Trp) + 19 tRNA(Val) + 16 tRNA(Asp) + 17 tRNA (Glu) + PAS_chr3_0631_peptide  (cytoplasm)

15885. r_PAS_chr3_0634_peptide_translation
   1658 H2O + 829 ATP + 829 GTP + 18 L-Tyrosyl-tRNA(Tyr) + 40 L-Alanyl-tRNA(Ala) + 13 L-Arginyl-tRNA(Arg) + 15 L-Asparaginyl-tRNA(Asn) + 7 L-Cysteinyl-tRNA(Cys) + 11 L-Glutaminyl-tRNA(Gln) + 38 Glycyl-tRNA(Gly) + 13 L-Histidyl-tRNA(His) + 29 L-Isoleucyl-tRNA(Ile) + 28 L-Leucyl-tRNA(Leu) + 27 L-Lysine-tRNA (Lys) + 14 L-Methionyl-tRNA (Met) + 15 L-Phenylalanyl-tRNA(Phe) + 22 L-Prolyl-tRNA(Pro) + 30 L-Seryl-tRNA(Ser) + 14 L-Threonyl-tRNA(Thr) + L-Tryptophanyl-tRNA(Trp) + 23 L-Valyl-tRNA(Val) + 25 L-Aspartyl-tRNA(Asp) + 31 L-Glutamyl-tRNA(Glu) -> 1658 H+ + 1658 Phosphate + 829 ADP + 829 GDP + 18 tRNA(Tyr) + 40 tRNA(Ala) + 13 tRNA(Arg) + 15 tRNA(Asn) + 7 tRNA(Cys) + 11 tRNA(Gln) + 38 tRNA(Gly) + 13 tRNA(His) + 29 tRNA(Ile) + 28 tRNA(Leu) + 27 tRNA(Lys) + 14 tRNA(Met) + 15 tRNA(Phe) + 22 tRNA(Pro) + 30 tRNA(Ser) + 14 tRNA(Thr) + tRNA(Trp) + 23 tRNA(Val) + 25 tRNA(Asp) + 31 tRNA (Glu) + PAS_chr3_0634_peptide  (cytoplasm)

15886. r_PAS_chr3_0646_peptide_translation
   6822 H2O + 3411 ATP + 3411 GTP + 52 L-Tyrosyl-tRNA(Tyr) + 86 L-Alanyl-tRNA(Ala) + 121 L-Arginyl-tRNA(Arg) + 85 L-Asparaginyl-tRNA(Asn) + 8 L-Cysteinyl-tRNA(Cys) + 77 L-Glutaminyl-tRNA(Gln) + 82 Glycyl-tRNA(Gly) + 47 L-Histidyl-tRNA(His) + 96 L-Isoleucyl-tRNA(Ile) + 141 L-Leucyl-tRNA(Leu) + 128 L-Lysine-tRNA (Lys) + 32 L-Methionyl-tRNA (Met) + 65 L-Phenylalanyl-tRNA(Phe) + 71 L-Prolyl-tRNA(Pro) + 159 L-Seryl-tRNA(Ser) + 85 L-Threonyl-tRNA(Thr) + 29 L-Tryptophanyl-tRNA(Trp) + 90 L-Valyl-tRNA(Val) + 124 L-Aspartyl-tRNA(Asp) + 127 L-Glutamyl-tRNA(Glu) -> 6822 H+ + 6822 Phosphate + 3411 ADP + 3411 GDP + 52 tRNA(Tyr) + 86 tRNA(Ala) + 121 tRNA(Arg) + 85 tRNA(Asn) + 8 tRNA(Cys) + 77 tRNA(Gln) + 82 tRNA(Gly) + 47 tRNA(His) + 96 tRNA(Ile) + 141 tRNA(Leu) + 128 tRNA(Lys) + 32 tRNA(Met) + 65 tRNA(Phe) + 71 tRNA(Pro) + 159 tRNA(Ser) + 85 tRNA(Thr) + 29 tRNA(Trp) + 90 tRNA(Val) + 124 tRNA(Asp) + 127 tRNA (Glu) + PAS_chr3_0646_peptide  (cytoplasm)

15887. r_PAS_chr3_0647_peptide_translation
   1958 H2O + 979 ATP + 979 GTP + 6 L-Tyrosyl-tRNA(Tyr) + 46 L-Alanyl-tRNA(Ala) + 19 L-Arginyl-tRNA(Arg) + 28 L-Asparaginyl-tRNA(Asn) + 3 L-Cysteinyl-tRNA(Cys) + 23 L-Glutaminyl-tRNA(Gln) + 38 Glycyl-tRNA(Gly) + 10 L-Histidyl-tRNA(His) + 27 L-Isoleucyl-tRNA(Ile) + 46 L-Leucyl-tRNA(Leu) + 29 L-Lysine-tRNA (Lys) + 11 L-Methionyl-tRNA (Met) + 21 L-Phenylalanyl-tRNA(Phe) + 22 L-Prolyl-tRNA(Pro) + 41 L-Seryl-tRNA(Ser) + 31 L-Threonyl-tRNA(Thr) + 2 L-Tryptophanyl-tRNA(Trp) + 35 L-Valyl-tRNA(Val) + 18 L-Aspartyl-tRNA(Asp) + 33 L-Glutamyl-tRNA(Glu) -> 1958 H+ + 1958 Phosphate + 979 ADP + 979 GDP + 6 tRNA(Tyr) + 46 tRNA(Ala) + 19 tRNA(Arg) + 28 tRNA(Asn) + 3 tRNA(Cys) + 23 tRNA(Gln) + 38 tRNA(Gly) + 10 tRNA(His) + 27 tRNA(Ile) + 46 tRNA(Leu) + 29 tRNA(Lys) + 11 tRNA(Met) + 21 tRNA(Phe) + 22 tRNA(Pro) + 41 tRNA(Ser) + 31 tRNA(Thr) + 2 tRNA(Trp) + 35 tRNA(Val) + 18 tRNA(Asp) + 33 tRNA (Glu) + PAS_chr3_0647_peptide  (cytoplasm)

15888. r_PAS_chr3_0648_peptide_translation
   1386 H2O + 693 ATP + 693 GTP + 7 L-Tyrosyl-tRNA(Tyr) + 40 L-Alanyl-tRNA(Ala) + 14 L-Arginyl-tRNA(Arg) + 17 L-Asparaginyl-tRNA(Asn) + 5 L-Cysteinyl-tRNA(Cys) + 10 L-Glutaminyl-tRNA(Gln) + 29 Glycyl-tRNA(Gly) + 7 L-Histidyl-tRNA(His) + 14 L-Isoleucyl-tRNA(Ile) + 31 L-Leucyl-tRNA(Leu) + 20 L-Lysine-tRNA (Lys) + 12 L-Methionyl-tRNA (Met) + 15 L-Phenylalanyl-tRNA(Phe) + 13 L-Prolyl-tRNA(Pro) + 18 L-Seryl-tRNA(Ser) + 23 L-Threonyl-tRNA(Thr) + 2 L-Tryptophanyl-tRNA(Trp) + 32 L-Valyl-tRNA(Val) + 18 L-Aspartyl-tRNA(Asp) + 19 L-Glutamyl-tRNA(Glu) -> 1386 H+ + 1386 Phosphate + 693 ADP + 693 GDP + 7 tRNA(Tyr) + 40 tRNA(Ala) + 14 tRNA(Arg) + 17 tRNA(Asn) + 5 tRNA(Cys) + 10 tRNA(Gln) + 29 tRNA(Gly) + 7 tRNA(His) + 14 tRNA(Ile) + 31 tRNA(Leu) + 20 tRNA(Lys) + 12 tRNA(Met) + 15 tRNA(Phe) + 13 tRNA(Pro) + 18 tRNA(Ser) + 23 tRNA(Thr) + 2 tRNA(Trp) + 32 tRNA(Val) + 18 tRNA(Asp) + 19 tRNA (Glu) + PAS_chr3_0648_peptide  (cytoplasm)

15889. r_PAS_chr3_0649_peptide_translation
   2134 H2O + 1067 ATP + 1067 GTP + 21 L-Tyrosyl-tRNA(Tyr) + 36 L-Alanyl-tRNA(Ala) + 18 L-Arginyl-tRNA(Arg) + 20 L-Asparaginyl-tRNA(Asn) + 6 L-Cysteinyl-tRNA(Cys) + 13 L-Glutaminyl-tRNA(Gln) + 46 Glycyl-tRNA(Gly) + 10 L-Histidyl-tRNA(His) + 45 L-Isoleucyl-tRNA(Ile) + 52 L-Leucyl-tRNA(Leu) + 20 L-Lysine-tRNA (Lys) + 19 L-Methionyl-tRNA (Met) + 41 L-Phenylalanyl-tRNA(Phe) + 27 L-Prolyl-tRNA(Pro) + 47 L-Seryl-tRNA(Ser) + 24 L-Threonyl-tRNA(Thr) + 15 L-Tryptophanyl-tRNA(Trp) + 39 L-Valyl-tRNA(Val) + 21 L-Aspartyl-tRNA(Asp) + 13 L-Glutamyl-tRNA(Glu) -> 2134 H+ + 2134 Phosphate + 1067 ADP + 1067 GDP + 21 tRNA(Tyr) + 36 tRNA(Ala) + 18 tRNA(Arg) + 20 tRNA(Asn) + 6 tRNA(Cys) + 13 tRNA(Gln) + 46 tRNA(Gly) + 10 tRNA(His) + 45 tRNA(Ile) + 52 tRNA(Leu) + 20 tRNA(Lys) + 19 tRNA(Met) + 41 tRNA(Phe) + 27 tRNA(Pro) + 47 tRNA(Ser) + 24 tRNA(Thr) + 15 tRNA(Trp) + 39 tRNA(Val) + 21 tRNA(Asp) + 13 tRNA (Glu) + PAS_chr3_0649_peptide  (cytoplasm)

15890. r_PAS_chr3_0651_peptide_translation
   1658 H2O + 829 ATP + 829 GTP + 14 L-Tyrosyl-tRNA(Tyr) + 25 L-Alanyl-tRNA(Ala) + 23 L-Arginyl-tRNA(Arg) + 16 L-Asparaginyl-tRNA(Asn) + 2 L-Cysteinyl-tRNA(Cys) + 17 L-Glutaminyl-tRNA(Gln) + 19 Glycyl-tRNA(Gly) + 9 L-Histidyl-tRNA(His) + 25 L-Isoleucyl-tRNA(Ile) + 53 L-Leucyl-tRNA(Leu) + 37 L-Lysine-tRNA (Lys) + 5 L-Methionyl-tRNA (Met) + 13 L-Phenylalanyl-tRNA(Phe) + 20 L-Prolyl-tRNA(Pro) + 40 L-Seryl-tRNA(Ser) + 18 L-Threonyl-tRNA(Thr) + 2 L-Tryptophanyl-tRNA(Trp) + 23 L-Valyl-tRNA(Val) + 24 L-Aspartyl-tRNA(Asp) + 29 L-Glutamyl-tRNA(Glu) -> 1658 H+ + 1658 Phosphate + 829 ADP + 829 GDP + 14 tRNA(Tyr) + 25 tRNA(Ala) + 23 tRNA(Arg) + 16 tRNA(Asn) + 2 tRNA(Cys) + 17 tRNA(Gln) + 19 tRNA(Gly) + 9 tRNA(His) + 25 tRNA(Ile) + 53 tRNA(Leu) + 37 tRNA(Lys) + 5 tRNA(Met) + 13 tRNA(Phe) + 20 tRNA(Pro) + 40 tRNA(Ser) + 18 tRNA(Thr) + 2 tRNA(Trp) + 23 tRNA(Val) + 24 tRNA(Asp) + 29 tRNA (Glu) + PAS_chr3_0651_peptide  (cytoplasm)

15891. r_PAS_chr3_0659_peptide_translation
   3178 H2O + 1589 ATP + 1589 GTP + 17 L-Tyrosyl-tRNA(Tyr) + 67 L-Alanyl-tRNA(Ala) + 30 L-Arginyl-tRNA(Arg) + 47 L-Asparaginyl-tRNA(Asn) + 10 L-Cysteinyl-tRNA(Cys) + 27 L-Glutaminyl-tRNA(Gln) + 74 Glycyl-tRNA(Gly) + 13 L-Histidyl-tRNA(His) + 50 L-Isoleucyl-tRNA(Ile) + 69 L-Leucyl-tRNA(Leu) + 50 L-Lysine-tRNA (Lys) + 22 L-Methionyl-tRNA (Met) + 32 L-Phenylalanyl-tRNA(Phe) + 42 L-Prolyl-tRNA(Pro) + 49 L-Seryl-tRNA(Ser) + 55 L-Threonyl-tRNA(Thr) + 9 L-Tryptophanyl-tRNA(Trp) + 41 L-Valyl-tRNA(Val) + 38 L-Aspartyl-tRNA(Asp) + 52 L-Glutamyl-tRNA(Glu) -> 3178 H+ + 3178 Phosphate + 1589 ADP + 1589 GDP + 17 tRNA(Tyr) + 67 tRNA(Ala) + 30 tRNA(Arg) + 47 tRNA(Asn) + 10 tRNA(Cys) + 27 tRNA(Gln) + 74 tRNA(Gly) + 13 tRNA(His) + 50 tRNA(Ile) + 69 tRNA(Leu) + 50 tRNA(Lys) + 22 tRNA(Met) + 32 tRNA(Phe) + 42 tRNA(Pro) + 49 tRNA(Ser) + 55 tRNA(Thr) + 9 tRNA(Trp) + 41 tRNA(Val) + 38 tRNA(Asp) + 52 tRNA (Glu) + PAS_chr3_0659_peptide  (cytoplasm)

15892. r_PAS_chr3_0667_peptide_translation
   802 H2O + 401 ATP + 401 GTP + 6 L-Tyrosyl-tRNA(Tyr) + 12 L-Alanyl-tRNA(Ala) + 13 L-Arginyl-tRNA(Arg) + 10 L-Asparaginyl-tRNA(Asn) + 2 L-Cysteinyl-tRNA(Cys) + 5 L-Glutaminyl-tRNA(Gln) + 13 Glycyl-tRNA(Gly) + 5 L-Histidyl-tRNA(His) + 16 L-Isoleucyl-tRNA(Ile) + 18 L-Leucyl-tRNA(Leu) + 16 L-Lysine-tRNA (Lys) + 2 L-Methionyl-tRNA (Met) + 6 L-Phenylalanyl-tRNA(Phe) + 7 L-Prolyl-tRNA(Pro) + 13 L-Seryl-tRNA(Ser) + 11 L-Threonyl-tRNA(Thr) + 2 L-Tryptophanyl-tRNA(Trp) + 10 L-Valyl-tRNA(Val) + 12 L-Aspartyl-tRNA(Asp) + 21 L-Glutamyl-tRNA(Glu) -> 802 H+ + 802 Phosphate + 401 ADP + 401 GDP + 6 tRNA(Tyr) + 12 tRNA(Ala) + 13 tRNA(Arg) + 10 tRNA(Asn) + 2 tRNA(Cys) + 5 tRNA(Gln) + 13 tRNA(Gly) + 5 tRNA(His) + 16 tRNA(Ile) + 18 tRNA(Leu) + 16 tRNA(Lys) + 2 tRNA(Met) + 6 tRNA(Phe) + 7 tRNA(Pro) + 13 tRNA(Ser) + 11 tRNA(Thr) + 2 tRNA(Trp) + 10 tRNA(Val) + 12 tRNA(Asp) + 21 tRNA (Glu) + PAS_chr3_0667_peptide  (cytoplasm)

15893. r_PAS_chr3_0674_peptide_translation
   2134 H2O + 1067 ATP + 1067 GTP + 24 L-Tyrosyl-tRNA(Tyr) + 31 L-Alanyl-tRNA(Ala) + 27 L-Arginyl-tRNA(Arg) + 24 L-Asparaginyl-tRNA(Asn) + 9 L-Cysteinyl-tRNA(Cys) + 14 L-Glutaminyl-tRNA(Gln) + 45 Glycyl-tRNA(Gly) + 12 L-Histidyl-tRNA(His) + 28 L-Isoleucyl-tRNA(Ile) + 59 L-Leucyl-tRNA(Leu) + 32 L-Lysine-tRNA (Lys) + 9 L-Methionyl-tRNA (Met) + 26 L-Phenylalanyl-tRNA(Phe) + 16 L-Prolyl-tRNA(Pro) + 39 L-Seryl-tRNA(Ser) + 25 L-Threonyl-tRNA(Thr) + 4 L-Tryptophanyl-tRNA(Trp) + 41 L-Valyl-tRNA(Val) + 28 L-Aspartyl-tRNA(Asp) + 40 L-Glutamyl-tRNA(Glu) -> 2134 H+ + 2134 Phosphate + 1067 ADP + 1067 GDP + 24 tRNA(Tyr) + 31 tRNA(Ala) + 27 tRNA(Arg) + 24 tRNA(Asn) + 9 tRNA(Cys) + 14 tRNA(Gln) + 45 tRNA(Gly) + 12 tRNA(His) + 28 tRNA(Ile) + 59 tRNA(Leu) + 32 tRNA(Lys) + 9 tRNA(Met) + 26 tRNA(Phe) + 16 tRNA(Pro) + 39 tRNA(Ser) + 25 tRNA(Thr) + 4 tRNA(Trp) + 41 tRNA(Val) + 28 tRNA(Asp) + 40 tRNA (Glu) + PAS_chr3_0674_peptide  (cytoplasm)

15894. r_PAS_chr3_0675_peptide_translation
   2310 H2O + 1155 ATP + 1155 GTP + 24 L-Tyrosyl-tRNA(Tyr) + 49 L-Alanyl-tRNA(Ala) + 30 L-Arginyl-tRNA(Arg) + 14 L-Asparaginyl-tRNA(Asn) + 9 L-Cysteinyl-tRNA(Cys) + 8 L-Glutaminyl-tRNA(Gln) + 35 Glycyl-tRNA(Gly) + 17 L-Histidyl-tRNA(His) + 39 L-Isoleucyl-tRNA(Ile) + 41 L-Leucyl-tRNA(Leu) + 43 L-Lysine-tRNA (Lys) + 12 L-Methionyl-tRNA (Met) + 24 L-Phenylalanyl-tRNA(Phe) + 33 L-Prolyl-tRNA(Pro) + 38 L-Seryl-tRNA(Ser) + 28 L-Threonyl-tRNA(Thr) + 12 L-Tryptophanyl-tRNA(Trp) + 32 L-Valyl-tRNA(Val) + 48 L-Aspartyl-tRNA(Asp) + 41 L-Glutamyl-tRNA(Glu) -> 2310 H+ + 2310 Phosphate + 1155 ADP + 1155 GDP + 24 tRNA(Tyr) + 49 tRNA(Ala) + 30 tRNA(Arg) + 14 tRNA(Asn) + 9 tRNA(Cys) + 8 tRNA(Gln) + 35 tRNA(Gly) + 17 tRNA(His) + 39 tRNA(Ile) + 41 tRNA(Leu) + 43 tRNA(Lys) + 12 tRNA(Met) + 24 tRNA(Phe) + 33 tRNA(Pro) + 38 tRNA(Ser) + 28 tRNA(Thr) + 12 tRNA(Trp) + 32 tRNA(Val) + 48 tRNA(Asp) + 41 tRNA (Glu) + PAS_chr3_0675_peptide  (cytoplasm)